Exchange and demand reactions in an organism or community that the file does not name
Subsystem of ModelinRefCondition_3mop_c (bgoli/cbmpy-dev), a genome-scale metabolic model of an organism or community that the file does not name. It holds 61 reactions.

Boundary reactions, cytosol, both ways: DNA; Cyanophycin (multi-Larginyl-poli [L--aspartic acid]) polimer (n); Growing PHB granule; N1-(alpha-D-ribosyl)-5,6-dimethylbenzimidazole.

Boundary reactions, extracellular space, both ways: Phosphate; Fe3+; potassium; Sulfate; H2O; Cu2+; Fe2+; magnesium; Bicarbonate; O2; Sodium; Mn2+; Molybdate; Nitrate; nickel; Calcium; Co2+; H+; Zinc.

Boundary reactions, extracellular space, leaves the system: L-Alanine; L-Glutamate; L-Lysine; Glycine; Ammonium; L-Malate; Succinate; Spermidine; L-Histidine; Cyanate; H2; Pyruvate; L-Leucine; Acetate; Citrate; L-Serine; L-Glutamine; butane-2,3-diol; Putrescine; L-Arginine; D-Glucose; Fumarate; L-Proline; Ethanol; Urea; D-Fructose; CO2; Carbon monoxide; Sucrose; 2-Oxoglutarate; 2-(beta-D-Glucosyl)-sn-glycerol.

Boundary reactions, cytosol, leaves the system: (S)-3-Methyl-2-oxopentanoate; Glycogen; 5-Methylthio-5-deoxy-D-ribulose 1-phosphate; PHB granule; DNA 5-methylcytosine; Cyanophycin (multi-Larginyl-poli [L--aspartic acid]) polimer (n+2).

Boundary reactions, extracellular space, enters the system: Photon.